Pathway: Microbial metabolism in diverse environments - Fictibacillus enclensis (part 2 of 2)
KEGG pathway fec01120
Organism: Fictibacillus enclensis (Prokaryotes > Bacteria > Bacilli > Fictibacillus)
The steps and any description are KEGG's general ones. This genome's genes are matched to them by orthology.
Only part of this genome's gene assignments is listed here.

Further reactions
  Oxaloacetate <=> Phosphoenolpyruvate. ATP + Oxaloacetate <=> ADP + Phosphoenolpyruvate + CO2 (R00341, EC 4.1.1.49). Catalysed by phosphoenolpyruvate carboxykinase (ATP): pckA (QNH15_17980).
  cis,cis-Muconate <=> (S)-5-Oxo-2,5-dihydrofuran-2-acetate (R06989, EC 5.5.1.1). Catalysed by muconate cycloisomerase: QNH15_18280.
  Acetaldehyde <=> Acetate. Acetaldehyde + NAD+ + H2O <=> Acetate + NADH + H+ (R00710, EC 1.2.1.3). Catalysed by aldehyde dehydrogenase (NAD+): QNH15_03740, QNH15_04900, QNH15_22700.
  Glycolaldehyde <=> Glycolate. Glycolaldehyde + NAD+ + H2O <=> Glycolate + NADH + H+ (R01333, EC 1.2.1.21). Catalysed by lactaldehyde dehydrogenase / glycolaldehyde dehydrogenase: aldA (QNH15_06955).
  Glycolate <=> Glyoxylate. Glycolate + NADP+ <=> Glyoxylate + NADPH + H+ (R00465, EC 1.1.1.79). Catalysed by glyoxylate/hydroxypyruvate/2-ketogluconate reductase: QNH15_24210.
  Glycolate <=> Glyoxylate. Glycolate + Oxygen <=> Glyoxylate + Hydrogen peroxide (R00475, EC 1.1.3.15). Catalysed by glycolate dehydrogenase FAD-linked subunit: QNH15_13240; glycolate dehydrogenase iron-sulfur subunit: QNH15_08125, QNH15_13235.
  Glycolate <=> Glyoxylate. Glycolate + Acceptor <=> Glyoxylate + Reduced acceptor (R00476, EC 1.1.99.14). Catalysed by glycolate dehydrogenase FAD-linked subunit: QNH15_13240; glycolate dehydrogenase iron-sulfur subunit: QNH15_08125, QNH15_13235.
  Succinate <=> Succinyl-CoA. Succinyl-CoA + Acetate <=> Acetyl-CoA + Succinate (R10343, EC 2.8.3.18). Catalysed by succinyl-CoA:acetate CoA-transferase: QNH15_18540.
  (S)-Malate <=> Glyoxylate. (S)-Malate + CoA <=> Acetyl-CoA + H2O + Glyoxylate (R00472, EC 2.3.3.9). Catalysed by malate synthase: QNH15_13245.
  Pyruvate <=> Phosphoenolpyruvate. ATP + Pyruvate <=> ADP + Phosphoenolpyruvate (R00200, EC 2.7.1.40). Catalysed by pyruvate kinase: pyk (QNH15_17475).
  Pyruvate <=> Acetyl-CoA. Pyruvate + CoA + NAD+ <=> Acetyl-CoA + CO2 + NADH + H+ (R00209, EC 1.2.1.104). Catalysed by pyruvate dehydrogenase E1 component subunit alpha: pdhA (QNH15_10315); pyruvate dehydrogenase E1 component subunit beta: QNH15_05250, QNH15_10320; dihydrolipoyl dehydrogenase: lpdA (QNH15_05260), lpdA (QNH15_10330), lpdA (QNH15_13675), lpdA (QNH15_14950); pyruvate dehydrogenase E2 component (dihydrolipoyllysine-residue acetyltransferase): QNH15_05255, QNH15_10325, QNH15_13680.
  (S)-3-Hydroxybutanoyl-CoA <=> Acetoacetyl-CoA. (S)-3-Hydroxybutanoyl-CoA + NADP+ <=> Acetoacetyl-CoA + NADPH + H+ (R01976, EC 1.1.1.157). Catalysed by 3-hydroxybutyryl-CoA dehydrogenase: QNH15_25290.
  3-Methyl-cis,cis-hexadienedioate <=> 3-Methylmuconolactone (R09229, EC 5.5.1.1). Catalysed by muconate cycloisomerase: QNH15_18280.
  L-Glutamate <=> L-Glutamine. 2 L-Glutamate + NADP+ <=> L-Glutamine + 2-Oxoglutarate + NADPH + H+ (R00114, EC 1.4.1.13). Catalysed by glutamate synthase (NADPH) large chain: gltB.
  2-Oxoglutarate <=> Succinyl-CoA. 2-Oxoglutarate + CoA + NAD+ <=> Succinyl-CoA + CO2 + NADH + H+ (R08549, EC 1.2.1.105). Catalysed by dihydrolipoyl dehydrogenase: lpdA; 2-oxoglutarate dehydrogenase E2 component (dihydrolipoamide succinyltransferase): odhB (QNH15_12720).
  4-Aminobutanoate <=> Succinate semialdehyde. 4-Aminobutanoate + 2-Oxoglutarate <=> Succinate semialdehyde + L-Glutamate (R01648, EC 2.6.1.19). Catalysed by 4-aminobutyrate aminotransferase: QNH15_18125.
  L-Glutamyl-tRNA(Glu) <=> (S)-4-Amino-5-oxopentanoate. L-Glutamyl-tRNA(Glu) + NADPH + H+ <=> (S)-4-Amino-5-oxopentanoate + tRNA(Glu) + NADP+ (R04109, EC 1.2.1.70). Catalysed by glutamyl-tRNA reductase: hemA (QNH15_17035).
  (S)-4-Amino-5-oxopentanoate <=> 5-Aminolevulinate. 5-Aminolevulinate <=> (S)-4-Amino-5-oxopentanoate (R02272, EC 5.4.3.8). Catalysed by glutamate-1-semialdehyde 2,1-aminomutase: QNH15_04310, QNH15_07135, hemL (QNH15_17010).
  5-Aminolevulinate <=> Porphobilinogen. 2 5-Aminolevulinate <=> Porphobilinogen + 2 H2O (R00036, EC 4.2.1.24). Catalysed by porphobilinogen synthase: hemB (QNH15_17015).
  Porphobilinogen <=> Hydroxymethylbilane. 4 Porphobilinogen + H2O <=> Hydroxymethylbilane + 4 Ammonia (R00084, EC 2.5.1.61). Catalysed by hydroxymethylbilane synthase: hemC (QNH15_17025).
  Uroporphyrinogen III <=> Precorrin 2. 2 S-Adenosyl-L-methionine + Uroporphyrinogen III <=> 2 S-Adenosyl-L-homocysteine + Precorrin 2 (R03194, EC 2.1.1.107). Catalysed by uroporphyrin-III C-methyltransferase: cobA (QNH15_07655), cobA (QNH15_20500).
  Isocitrate <=> Glyoxylate. Isocitrate <=> Succinate + Glyoxylate (R00479, EC 4.1.3.1). Catalysed by isocitrate/methylisocitrate lyase: aceA.
  3-Phospho-D-glycerate <=> 3-Phosphonooxypyruvate. 3-Phospho-D-glycerate + NAD+ <=> 3-Phosphonooxypyruvate + NADH + H+ (R01513, EC 1.1.1.95). Catalysed by D-3-phosphoglycerate dehydrogenase / 2-oxoglutarate reductase: QNH15_22325.
  Glycerone phosphate <=> Methylglyoxal. Glycerone phosphate <=> Methylglyoxal + Orthophosphate (R01016, EC 4.2.3.3). Catalysed by methylglyoxal synthase: mgsA (QNH15_14245).
  D-Lysine <=> 6-Amino-2-oxohexanoate. D-Lysine + 2-Oxo acid <=> 6-Amino-2-oxohexanoate + D-Amino acid (R02851, EC 2.6.1.21). Catalysed by D-alanine transaminase: dat (QNH15_12550).
  L-Serine <=> O-Acetyl-L-serine. L-Serine + Acetyl-CoA <=> O-Acetyl-L-serine + CoA (R00586, EC 2.3.1.30). Catalysed by serine O-acetyltransferase: cysE (QNH15_00595).
  Hydrogen sulfide + O-Acetyl-L-serine <=> Acetate + L-Cysteine. O-Acetyl-L-serine + Hydrogen sulfide <=> L-Cysteine + Acetate (R00897, EC 2.5.1.47). Catalysed by cysteine synthase: cysK (QNH15_00400), cysK (QNH15_17860).
  L-Serine <=> 5,10-Methylenetetrahydromethanopterin. L-Serine + 5,6,7,8-Tetrahydromethanopterin <=> 5,10-Methylenetetrahydromethanopterin + Glycine + H2O (R09099, EC 2.1.2.1). Catalysed by glycine hydroxymethyltransferase: glyA.
  2-Phospho-D-glycerate <=> 3-Phospho-D-glycerate (R01518, EC 5.4.2.12). Catalysed by 2,3-bisphosphoglycerate-independent phosphoglycerate mutase: gpmI (QNH15_21120).
  4-Hydroxybenzoate <=> Phenol. 4-Hydroxybenzoate <=> Phenol + CO2 (R01238, EC 4.1.1.61). Catalysed by flavin prenyltransferase: QNH15_02570, QNH15_08865, QNH15_11965, QNH15_18305; 4-hydroxybenzoate decarboxylase subunit C: QNH15_09880; vanillate/4-hydroxybenzoate decarboxylase subunit D: QNH15_11975.
  Formate <=> CO2. Formate + NAD+ <=> H+ + CO2 + NADH (R00519, EC 1.17.1.9). Catalysed by formate dehydrogenase major subunit: fdhF (QNH15_12875), fdhF (QNH15_18440), fdhF (QNH15_23095), fdhF (QNH15_24490).
  4-Hydroxybenzoate <=> 3,4-Dihydroxybenzoate. 4-Hydroxybenzoate + Oxygen + NADPH + H+ <=> 3,4-Dihydroxybenzoate + NADP+ + H2O (R01298, EC 1.14.13.2). Catalysed by p-hydroxybenzoate 3-monooxygenase: pobA (QNH15_22695).
  Formaldehyde <=> Formate. Formaldehyde + NAD+ + H2O <=> Formate + NADH + H+ (R00604, EC 1.2.1.46). Catalysed by glutathione-independent formaldehyde dehydrogenase: fdhA (QNH15_16025).
  S-(Hydroxymethyl)glutathione <=> S-Formylglutathione. S-(Hydroxymethyl)glutathione + NAD+ <=> S-Formylglutathione + NADH + H+ (R06983, EC 1.1.1.284). Catalysed by S-(hydroxymethyl)glutathione dehydrogenase / alcohol dehydrogenase: QNH15_20760, QNH15_23060.
  D-Gluconic acid <=> 6-Phospho-D-gluconate. ATP + D-Gluconic acid <=> ADP + 6-Phospho-D-gluconate (R01737, EC 2.7.1.12). Catalysed by gluconokinase: gntK (QNH15_25110).
  D-Gluconic acid <=> 2-Keto-D-gluconic acid. D-Gluconic acid + NADP+ <=> 2-Keto-D-gluconic acid + NADPH + H+ (R01739, EC 1.1.1.215). Catalysed by glyoxylate/hydroxypyruvate/2-ketogluconate reductase: QNH15_24210.
  L-Aspartate 4-semialdehyde <=> (2S,4S)-4-Hydroxy-2,3,4,5-tetrahydrodipicolinate. L-Aspartate 4-semialdehyde + Pyruvate <=> (2S,4S)-4-Hydroxy-2,3,4,5-tetrahydrodipicolinate + H2O (R10147, EC 4.3.3.7). Catalysed by 4-hydroxy-tetrahydrodipicolinate synthase: hpaI (QNH15_09390), dapA (QNH15_11370).
  3-Oxopimeloyl-CoA <=> Glutaryl-CoA. 3-Oxopimeloyl-CoA + CoA <=> Glutaryl-CoA + Acetyl-CoA (R05586, EC 2.3.1.16). Catalysed by acetyl-CoA acyltransferase: QNH15_20180.
  Xanthine <=> Urate. Xanthine + NAD+ + H2O <=> Urate + NADH + H+ (R02103, EC 1.17.1.4). Catalysed by xanthine dehydrogenase molybdenum-binding subunit: QNH15_08830.
  Ammonia <=> L-Glutamine. ATP + L-Glutamate + Ammonia <=> ADP + Orthophosphate + L-Glutamine (R00253, EC 6.3.1.2). Catalysed by glutamine synthetase: glnA (QNH15_11565).
  Allantoate <=> (S)-Ureidoglycine. Allantoate + H2O <=> (S)-Ureidoglycine + Ammonia + CO2 (R02423, EC 3.5.3.9). Catalysed by allantoate deiminase: QNH15_08270, QNH15_13790.
  Acrylic acid <=> Acrylamide. Acrylic acid + Ammonia <=> Acrylamide + H2O (R05551, EC 3.5.1.4). Catalysed by amidase: QNH15_02880.
  D-Glucose 1-phosphate <=> UDP-glucose. UTP + D-Glucose 1-phosphate <=> Diphosphate + UDP-glucose (R00289, EC 2.7.7.9). Catalysed by UTP--glucose-1-phosphate uridylyltransferase: galU (QNH15_07065), galU (QNH15_21365), galU (QNH15_23905).
  UDP-glucose <=> UDP-glucuronate. UDP-glucose + H2O + 2 NAD+ <=> UDP-glucuronate + 2 NADH + 2 H+ (R00286, EC 1.1.1.22). Catalysed by UDPglucose 6-dehydrogenase: QNH15_10100, QNH15_23835.
  Ethanol <=> Acetaldehyde. Ethanol + NADP+ <=> Acetaldehyde + NADPH + H+ (R00746, EC 1.1.1.2). Catalysed by alcohol dehydrogenase (NADP+): QNH15_20910.
  Ethanol <=> Acetaldehyde. Ethanol + NAD+ <=> Acetaldehyde + NADH + H+ (R00754, EC 1.1.1.1). Catalysed by S-(hydroxymethyl)glutathione dehydrogenase / alcohol dehydrogenase: QNH15_20760, QNH15_23060; alcohol dehydrogenase, propanol-preferring: adhP (QNH15_08060).
  alpha-D-Glucose <=> beta-D-Glucose (R01602, EC 5.1.3.3). Catalysed by aldose 1-epimerase: QNH15_03040.
  beta-D-Glucose <=> beta-D-Glucose 6-phosphate. ATP + beta-D-Glucose <=> ADP + beta-D-Glucose 6-phosphate (R01600, EC 2.7.1.2). Catalysed by glucokinase: QNH15_15260, QNH15_21780, QNH15_25795.
  alpha-D-Glucose <=> alpha-D-Glucose 6-phosphate. ATP + alpha-D-Glucose <=> ADP + alpha-D-Glucose 6-phosphate (R01786, EC 2.7.1.2). Catalysed by glucokinase: QNH15_15260, QNH15_21780, QNH15_25795.
  D-Glucose 1-phosphate <=> alpha-D-Glucose 6-phosphate (R00959, EC 5.4.2.2). Catalysed by phosphoglucomutase: QNH15_04550.
  myo-Inositol <=> 2,4,6/3,5-Pentahydroxycyclohexanone. myo-Inositol + NAD+ <=> 2,4,6/3,5-Pentahydroxycyclohexanone + NADH + H+ (R01183, EC 1.1.1.18). Catalysed by myo-inositol 2-dehydrogenase / D-chiro-inositol 1-dehydrogenase: QNH15_01825.
  2,4,6/3,5-Pentahydroxycyclohexanone <=> 3D-3,5/4-Trihydroxycyclohexane-1,2-dione. 2,4,6/3,5-Pentahydroxycyclohexanone <=> 3D-3,5/4-Trihydroxycyclohexane-1,2-dione + H2O (R02782, EC 4.2.1.44). Catalysed by inosose dehydratase: iolE (QNH15_01820).
  2-Deoxy-5-keto-D-gluconic acid <=> 2-Deoxy-5-keto-D-gluconic acid 6-phosphate. 2-Deoxy-5-keto-D-gluconic acid + ATP <=> 2-Deoxy-5-keto-D-gluconic acid 6-phosphate + ADP (R05661, EC 2.7.1.92). Catalysed by 5-dehydro-2-deoxygluconokinase: iolC (QNH15_01805).
  2-Deoxy-5-keto-D-gluconic acid 6-phosphate <=> Glycerone phosphate. 2-Deoxy-5-keto-D-gluconic acid 6-phosphate <=> 3-Oxopropanoate + Glycerone phosphate (R05378, EC 4.1.2.29). Catalysed by 6-phospho-5-dehydro-2-deoxy-D-gluconate aldolase: fba (QNH15_01815).
  D-Glucuronate <=> D-Fructuronate (R01482, EC 5.3.1.12). Catalysed by glucuronate isomerase: uxaC.
  L-Homoserine <=> O-Phospho-L-homoserine. ATP + L-Homoserine <=> ADP + O-Phospho-L-homoserine (R01771, EC 2.7.1.39). Catalysed by homoserine kinase: thrB (QNH15_19240).
  O-Phospho-L-homoserine <=> L-Threonine. O-Phospho-L-homoserine + H2O <=> L-Threonine + Orthophosphate (R01466, EC 4.2.3.1). Catalysed by threonine synthase: thrC (QNH15_19245).
  L-Threonine <=> Glycine. L-Threonine <=> Glycine + Acetaldehyde (R00751, EC 4.1.2.48). Catalysed by threonine aldolase: ltaE (QNH15_12485).
  (S)-Lactaldehyde <=> (S)-Lactate. (S)-Lactaldehyde + NAD+ + H2O <=> (S)-Lactate + NADH + H+ (R01446, EC 1.2.1.22). Catalysed by lactaldehyde dehydrogenase / glycolaldehyde dehydrogenase: aldA.
  N-Succinyl-LL-2,6-diaminoheptanedioate <=> LL-2,6-Diaminoheptanedioate. N-Succinyl-LL-2,6-diaminoheptanedioate + H2O <=> Succinate + LL-2,6-Diaminoheptanedioate (R02734, EC 3.5.1.18). Catalysed by succinyl-diaminopimelate desuccinylase: pepV (QNH15_17865).
  LL-2,6-Diaminoheptanedioate <=> meso-2,6-Diaminoheptanedioate (R02735, EC 5.1.1.7). Catalysed by diaminopimelate epimerase: dapF (QNH15_04790).
  meso-2,6-Diaminoheptanedioate <=> L-Lysine. meso-2,6-Diaminoheptanedioate <=> L-Lysine + CO2 (R00451, EC 4.1.1.20). Catalysed by diaminopimelate decarboxylase: lysA (QNH15_14640).
  D-Fructose <=> D-Fructose 1-phosphate. Protein N(pi)-phospho-L-histidine + D-Fructose <=> Protein histidine + D-Fructose 1-phosphate (R03232, EC 2.7.1.202). Catalysed by fructose PTS system EIIBC or EIIC component: QNH15_25495.
  D-Allose 6-phosphate <=> D-Allulose 6-phosphate (R09030, EC 5.3.1.6). Catalysed by ribose 5-phosphate isomerase B: rpiB.
  7-Methyl-3-oxo-6-octenoyl-CoA <=> 5-Methylhex-4-enoyl-CoA + Acetyl-CoA. 7-Methyl-3-oxo-6-octenoyl-CoA + CoA <=> 5-Methylhex-4-enoyl-CoA + Acetyl-CoA (R08091, EC 2.3.1.16). Catalysed by acetyl-CoA acyltransferase: QNH15_20180.
  5-Methyl-3-oxo-4-hexenoyl-CoA <=> 3-Methylcrotonyl-CoA. 5-Methyl-3-oxo-4-hexenoyl-CoA + CoA <=> 3-Methylcrotonyl-CoA + Acetyl-CoA (R08095, EC 2.3.1.16). Catalysed by acetyl-CoA acyltransferase: QNH15_20180.
  O-Phospho-L-serine <=> 3-Phosphonooxypyruvate. O-Phospho-L-serine + 2-Oxoglutarate <=> 3-Phosphonooxypyruvate + L-Glutamate (R04173, EC 2.6.1.52). Catalysed by phosphoserine aminotransferase: serC (QNH15_05005).
  2,3,4,5-Tetrahydrodipicolinate <=> (2S,4S)-4-Hydroxy-2,3,4,5-tetrahydrodipicolinate. 2,3,4,5-Tetrahydrodipicolinate + NAD+ + H2O <=> (2S,4S)-4-Hydroxy-2,3,4,5-tetrahydrodipicolinate + NADH + H+ (R04198, EC 1.17.1.8). Catalysed by 4-hydroxy-tetrahydrodipicolinate reductase: dapB (QNH15_14250).
  2,3,4,5-Tetrahydrodipicolinate <=> (2S,4S)-4-Hydroxy-2,3,4,5-tetrahydrodipicolinate. 2,3,4,5-Tetrahydrodipicolinate + NADP+ + H2O <=> (2S,4S)-4-Hydroxy-2,3,4,5-tetrahydrodipicolinate + NADPH + H+ (R04199, EC 1.17.1.8). Catalysed by 4-hydroxy-tetrahydrodipicolinate reductase: dapB.
  3-Chloro-cis,cis-muconate <=> Protoanemonin. 3-Chloro-cis,cis-muconate <=> Protoanemonin + Hydrochloric acid + CO2 (R05390, EC 5.5.1.1). Catalysed by muconate cycloisomerase: QNH15_18280.
  N-Succinyl-LL-2,6-diaminoheptanedioate <=> N-Succinyl-2-L-amino-6-oxoheptanedioate. N-Succinyl-LL-2,6-diaminoheptanedioate + 2-Oxoglutarate <=> N-Succinyl-2-L-amino-6-oxoheptanedioate + L-Glutamate (R04475, EC 2.6.1.17). Catalysed by acetylornithine/N-succinyldiaminopimelate aminotransferase: QNH15_09755.
  Chloroacetaldehyde <=> Chloroacetic acid. Chloroacetaldehyde + NAD+ + H2O <=> Chloroacetic acid + NADH + H+ (R05286, EC 1.2.1.3). Catalysed by aldehyde dehydrogenase (NAD+): QNH15_03740, QNH15_04900, QNH15_22700.
  4-Methylmuconolactone <=> 3-Methyl-cis,cis-hexadienedioate (R05300, EC 5.5.1.1). Catalysed by muconate cycloisomerase: QNH15_18280.
  trans-3-Chloro-2-propene-1-ol <=> trans-3-Chloroallyl aldehyde. trans-3-Chloro-2-propene-1-ol + NAD+ <=> trans-3-Chloroallyl aldehyde + NADH + H+ (R05233, EC 1.1.1.1). Catalysed by S-(hydroxymethyl)glutathione dehydrogenase / alcohol dehydrogenase: QNH15_20760, QNH15_23060; alcohol dehydrogenase, propanol-preferring: adhP.
  trans-3-Chloroallyl aldehyde <=> trans-3-Chloroacrylic acid. trans-3-Chloroallyl aldehyde + H2O <=> trans-3-Chloroacrylic acid + 2 H+ (R05237, EC 1.2.1.3). Catalysed by aldehyde dehydrogenase (NAD+): QNH15_03740, QNH15_04900, QNH15_22700.
  cis-3-Chloro-2-propene-1-ol <=> cis-3-Chloroallyl aldehyde. cis-3-Chloro-2-propene-1-ol + NAD+ <=> cis-3-Chloroallyl aldehyde + NADH + H+ (R05234, EC 1.1.1.1). Catalysed by S-(hydroxymethyl)glutathione dehydrogenase / alcohol dehydrogenase: QNH15_20760, QNH15_23060; alcohol dehydrogenase, propanol-preferring: adhP.
  cis-3-Chloroallyl aldehyde <=> cis-3-Chloroacrylic acid. cis-3-Chloroallyl aldehyde + H2O <=> cis-3-Chloroacrylic acid + 2 H+ (R05238, EC 1.2.1.3). Catalysed by aldehyde dehydrogenase (NAD+): QNH15_03740, QNH15_04900, QNH15_22700.
  Benzoylacetyl-CoA <=> Benzoyl-CoA. Benzoylacetyl-CoA + CoA <=> Benzoyl-CoA + Acetyl-CoA (R05506, EC 2.3.1.16). Catalysed by acetyl-CoA acyltransferase: QNH15_20180.
  Lactoyl-CoA <=> (S)-Lactate. Lactoyl-CoA + Acetate <=> (S)-Lactate + Acetyl-CoA (R05508, EC 2.8.3.1). Catalysed by propionate CoA-transferase: QNH15_01685.
  D-Mannonate <=> 2-Dehydro-3-deoxy-D-gluconate. D-Mannonate <=> 2-Dehydro-3-deoxy-D-gluconate + H2O (R05606, EC 4.2.1.8). Catalysed by mannonate dehydratase: uxuA (QNH15_22590).
  1-Hydroxymethylnaphthalene <=> 1-Naphthaldehyde. 1-Hydroxymethylnaphthalene + NAD+ <=> 1-Naphthaldehyde + NADH + H+ (R06917, EC 1.1.1.1). Catalysed by S-(hydroxymethyl)glutathione dehydrogenase / alcohol dehydrogenase: QNH15_20760, QNH15_23060; alcohol dehydrogenase, propanol-preferring: adhP.
  (2-Naphthyl)methanol <=> 2-Naphthaldehyde. (2-Naphthyl)methanol + NAD+ <=> 2-Naphthaldehyde + NADH + H+ (R06927, EC 1.1.1.1). Catalysed by S-(hydroxymethyl)glutathione dehydrogenase / alcohol dehydrogenase: QNH15_20760, QNH15_23060; alcohol dehydrogenase, propanol-preferring: adhP.
  2-Phenylacetamide <=> Phenylacetic acid. 2-Phenylacetamide + H2O <=> Phenylacetic acid + Ammonia (R02540, EC 3.5.1.4). Catalysed by amidase: QNH15_02880.
  3-Hydroxy-5-oxohexanoate <=> 3-Hydroxy-5-oxohexanoyl-CoA. 3-Hydroxy-5-oxohexanoate + Acetyl-CoA <=> 3-Hydroxy-5-oxohexanoyl-CoA + Acetate (R07832, EC 2.8.3.8). Catalysed by acetate CoA/acetoacetate CoA-transferase beta subunit: QNH15_18285.
  Benzamide <=> Benzoate. Benzamide + H2O <=> Benzoate + Ammonia (R05590, EC 3.5.1.4). Catalysed by amidase: QNH15_02880.
  3-Fluoro-cis,cis-muconate <=> 4-Fluoromuconolactone (R08116, EC 5.5.1.1). Catalysed by muconate cycloisomerase: QNH15_18280.
  1D-chiro-Inositol <=> 1-Keto-D-chiro-inositol. 1D-chiro-Inositol + NAD+ <=> 1-Keto-D-chiro-inositol + NADH + H+ (R09951, EC 1.1.1.369). Catalysed by myo-inositol 2-dehydrogenase / D-chiro-inositol 1-dehydrogenase: QNH15_01825.
  Methanesulfonic acid <=> Sulfite. Methanesulfonic acid + Reduced FMN + Oxygen <=> FMN + Sulfite + H2O + Formaldehyde (R10206, EC 1.14.14.34, 1.14.14.5). Catalysed by FMN reductase: ssuE (QNH15_06775); alkanesulfonate monooxygenase: ssuD (QNH15_06780).
  2-Oxoglutaryl-CoA <=> 2-Oxoglutarate. 2-Oxoglutaryl-CoA + H2O <=> 2-Oxoglutarate + CoA (R10210). Catalysed by 2-oxoglutaroyl-CoA hydrolase: QNH15_24075.
  3,24-Dioxocholest-4-en-26-oyl-CoA <=> 3-Oxochol-4-en-24-oyl-CoA. 3,24-Dioxocholest-4-en-26-oyl-CoA + CoA <=> 3-Oxochol-4-en-24-oyl-CoA + Propanoyl-CoA (R13467, EC 2.3.1.16). Catalysed by acetyl-CoA acyltransferase: QNH15_20180.
  3,22-Dioxochol-4-en-24-oyl-CoA <=> 3-Oxopregnene-20-carboxyl-CoA. 3,22-Dioxochol-4-en-24-oyl-CoA + CoA <=> 3-Oxopregnene-20-carboxyl-CoA + Acetyl-CoA (R13471, EC 2.3.1.16). Catalysed by acetyl-CoA acyltransferase: QNH15_20180.
  3-[(3aS,4S,5R,7aS)-5-Hydroxy-7a-methyl-1-oxooctahydro-1H-inden-4-yl]-3-oxopropanoyl-CoA <=> (3aS,4S,5R,7aS)-5-Hydroxy-7a-methyl-1-oxooctahydro-1H-indene-4-carboxyl-CoA + Acetyl-CoA. 3-[(3aS,4S,5R,7aS)-5-Hydroxy-7a-methyl-1-oxooctahydro-1H-inden-4-yl]-3-oxopropanoyl-CoA + CoA <=> (3aS,4S,5R,7aS)-5-Hydroxy-7a-methyl-1-oxooctahydro-1H-indene-4-carboxyl-CoA + Acetyl-CoA (R13479, EC 2.3.1.16). Catalysed by acetyl-CoA acyltransferase: QNH15_20180.
  9-Carboxy-6-methyl-3,7-dioxononanoyl-CoA <=> 7-Carboxy-4-methyl-5-oxoheptanoyl-CoA. 9-Carboxy-6-methyl-3,7-dioxononanoyl-CoA + CoA <=> 7-Carboxy-4-methyl-5-oxoheptanoyl-CoA + Acetyl-CoA (R13483, EC 2.3.1.16). Catalysed by acetyl-CoA acyltransferase: QNH15_20180.

Modules complete in this genome
  Formaldehyde assimilation, ribulose monophosphate pathway (M00345)
  Pentose phosphate pathway, non-oxidative phase, fructose-6P => ribose-5P (M00007)
  Assimilatory sulfate reduction, sulfate => H2S (M00176)
  Assimilatory nitrate reduction, nitrate => ammonia (M00531)
  Phosphate acetyltransferase-acetate kinase pathway, acetyl-CoA => acetate (M00579)
  Pentose phosphate pathway, archaea, fructose-6P => ribose-5P (M00580)
  CAM (Crassulacean acid metabolism), dark (M00168)
